A KEGG organism pathway
Organism: Enterobacter hormaechei subsp. hoffmannii ECR091 (Prokaryotes > Bacteria > Enterobacteria > Enterobacter)
The steps and any description are KEGG's general ones. This genome's genes are matched to them by orthology.

Genes
* ECR091_00990: UDP-phosphate N-acetylglucosaminyl 1-phosphate transferase [K02851; EC 2.7.8.33, 2.7.8.35]

This pathway is O-Antigen repeat unit biosynthesis - Enterobacter hormaechei subsp. hoffmannii ECR091.
KEGG pathway eclc00542
Class: Metabolism > Glycan biosynthesis and metabolism
